One subsystem of miBC2022_Adlercreutzia_aquisgranensis_DSM108611-draft (thh32/MiMiC2), a genome-scale metabolic model of an organism or community that the file does not name: 5 reactions and 1 gene.

1. GTP 7,8-8,9-dihydrolase, EC 3.5.4.16
   H2O + GTP -> 2 H+ + Formate + 7,8-Dihydroneopterin 3'-triphosphate  (cytosol)
   Genes: NODE_5_length_207046_cov_415.047210_204425_203862

2. formamidopyrimidine nucleoside triphosphate amidohydrolase, EC 3.5.4.16
   H2O + Formamidopyrimidine nucleoside triphosphate <-> H+ + Formate + 2,5-Diaminopyrimidine nucleoside triphosphate  (cytosol)
   Genes: NODE_5_length_207046_cov_415.047210_204425_203862

3. 2,5-Diaminopyrimidine nucleoside triphosphate mutase, EC 3.5.4.16
   2,5-Diaminopyrimidine nucleoside triphosphate <-> 2,5-Diamino-6-(5'-triphosphoryl-3',4'-trihydroxy-2'-oxopentyl)- amino-4-oxopyrimidine  (cytosol)
   Genes: NODE_5_length_207046_cov_415.047210_204425_203862

4. 2-Amino-4-hydroxy-6-(erythro-1,2,3-trihydroxypropyl) dihydropteridine triphosphate hydrolase, EC 3.5.4.16
   2,5-Diamino-6-(5'-triphosphoryl-3',4'-trihydroxy-2'-oxopentyl)- amino-4-oxopyrimidine -> H2O + 7,8-Dihydroneopterin 3'-triphosphate  (cytosol)
   Genes: NODE_5_length_207046_cov_415.047210_204425_203862

5. GTP 8,9-hydrolase, EC 3.5.4.16
   H2O + GTP -> H+ + Formamidopyrimidine nucleoside triphosphate  (cytosol)
   Genes: NODE_5_length_207046_cov_415.047210_204425_203862

Subsystem: threo-tetrahydrobiopterin biosynthesis